One subsystem of bin28.mdl (vicru93/Community-scale-metabolic-modelling-in-AD), a genome-scale metabolic model of an organism or community that the file does not name: 4 reactions and 4 genes.
The model file names no subsystems; reactions are grouped by the subsystem or pathway that their identifiers have in BiGG, VMH, KEGG or MetaCyc, so a group may be only a fragment of its pathway.

- L-Lysine + H+ => CO2 + Cadaverine in the cytosol. L-lysine carboxy-lyase (cadaverine-forming) (EC 4.1.1.18), encoded by bin28.fa_assembly.RAST.CDS.2558.
- L-Lysine <=> L-beta-Lysine in the cytosol. L-Lysine 2,3-aminomutase (EC 5.4.3.2), encoded by bin28.fa_assembly.RAST.CDS.753_mRNA and bin28.fa_assembly.RAST.CDS.753.
- L-beta-Lysine <=> (3S,5S)-3,5-Diaminocaproate in the cytosol. (3S)-3,6-Diaminohexanoate 5,6-aminomutase (EC 5.4.3.3), encoded by bin28.fa_assembly.RAST.CDS.2791.
- 2-Oxo-6-aminocaproate => H2O + H+ + delta1-Piperideine-2-carboxylate in the cytosol. 6-Amino-2-oxohexanoate cyclation, no gene assigned.

Subsystem: Lysine degradation